AGORA2 Escherichia coli O91: Biotin metabolism
Organism: Escherichia coli O91
17 reactions and 9 genes.

1. 8-amino-7-oxononanoate synthase (AOXSr), EC 2.3.1.47
   L-alanine + H+ + Pimeloyl-CoA <=> 8-Amino-7-oxononanoate + CO2 + CoA  (cytosol)

2. adenosylmethionine-8-amino-7-oxononanoate transaminase (AMAOTr), EC 2.6.1.62
   8-Amino-7-oxononanoate + S-Adenosyl-L-methionine <=> S-Adenosyl-4-methylthio-2-oxobutanoate + 7,8-Diaminononanoate  (cytosol)
   Genes: 1055539.4.3010.peg

3. dethiobiotin synthase (DBTS), EC 6.3.3.3
   ATP + CO2 + 7,8-Diaminononanoate => ADP + Dethiobiotin + 3 H+ + phosphate  (cytosol)
   Genes: 1055539.4.1077.peg or 1055539.4.3006.peg

4. Biotin synthase (BTS4), EC 2.8.1.6
   S-Adenosyl-L-methionine + Dethiobiotin + Sulfur => Biotin + 5-Deoxyadenosine + H+ + L-methionine  (cytosol)
   Genes: 1055539.4.3009.peg

5. Biotin sulfoxide reductase (BSORx), EC 1.-.-.-
   d-biotin d-sulfoxide + H+ + NADH => Biotin + H2O + NAD+  (cytosol)
   Genes: I120_RS0119200

6. Biotin sulfoxide reductase (BSORy), EC 1.-.-.-
   d-biotin d-sulfoxide + H+ + NADPH => Biotin + H2O + NADP+  (cytosol)
   Genes: I120_RS0119200

7. biotin-carboxyl-carrier-protein:carbon-dioxide ligase (ADP-forming) (BTNCLi)
   Holocarboxylase (biotin covalent bound to Lys residue of apoC) + ATP + Bicarbonate => ADP + Carboxybiotin-carboxyl-carrier protein + H+ + phosphate  (cytosol)
   Genes: I120_RS0116235 and I120_RS0116240 and unknown gene and I120_RS0125415

8. Malonyl-CoA methyltransferase BioC (MALCOAMT), EC 2.1.1.197
   S-Adenosyl-L-methionine + Malonyl-CoA => S-Adenosyl-L-homocysteine + Malonyl-CoA methyl ester  (cytosol)

9. Malonyl-CoA condensation catalyzed by FabH (MALCOACD)
   H+ + Malonyl-[acyl-carrier protein] + Malonyl-CoA methyl ester => 3-ketoglutaryl-ACP methyl ester + CO2 + CoA  (cytosol)

10. 3-ketoacyl-ACP-reductase (FabG) (3OAACPR1)
   3-ketoglutaryl-ACP methyl ester + H+ + NADPH => 3-hydroxyglutaryl-ACP methyl ester + NADP+  (cytosol)

11. 3-hydroxyacyl-ACP-dehydratase (FabZ) (3HACPR1)
   3-hydroxyglutaryl-ACP methyl ester => Enoylglutaryl-ACP methyl ester + H2O  (cytosol)

12. Enoyl-ACP-reductase (FabI) (EACPR1)
   Enoylglutaryl-ACP methyl ester + H+ + NADPH => Glutaryl-ACP methyl ester + NADP+  (cytosol)

13. Glutaryl-ACP condensation catalyzed by FabB or FabF (GACPCD)
   Glutaryl-ACP methyl ester + H+ + Malonyl-[acyl-carrier protein] => 3-ketopimeloyl-ACP methyl ester + acyl carrier protein + CO2  (cytosol)

14. 3-ketoacyl-ACP-reductase (FabG) (3OAACPR2)
   3-ketopimeloyl-ACP methyl ester + H+ + NADPH => 3-hydroxypimeloyl-ACP methyl ester + NADP+  (cytosol)

15. 3-hydroxyacyl-ACP-dehydratase (FabZ) (3HACPR2)
   3-hydroxypimeloyl-ACP methyl ester => Enoylpimeloyl-ACP methyl ester + H2O  (cytosol)

16. Enoyl-ACP-reductase (FabI) (EACPR2)
   Enoylpimeloyl-ACP methyl ester + H+ + NADPH => NADP+ + Pimeloyl-ACP methyl ester  (cytosol)

17. Cleavage of ester from pimeloyl-ACP methyl ester (BioH) (PMACPME), EC 3.1.1.85
   H2O + Pimeloyl-ACP methyl ester => H+ + methanol + Pimeloyl-ACP  (cytosol)
   Genes: 1055539.4.1903_4.peg

Genes: 1055539.4.3010.peg, I120_RS0119200, I120_RS0116235, I120_RS0116240, I120_RS0125415, 1055539.4.3009.peg, 1055539.4.1077.peg, 1055539.4.3006.peg, 1055539.4.1903_4.peg